One subsystem of SRR9222513.asm1 (Gibbons-Lab/2021_microbiome_course_data), a genome-scale metabolic model of an organism or community that the file does not name: 4 reactions and 2 genes.
The model file names no subsystems; reactions are grouped by the subsystem or pathway that their identifiers have in BiGG, VMH, KEGG or MetaCyc, so a group may be only a fragment of its pathway.

1. Glyoxalate carboligase, EC 4.1.1.47
   2 Glyoxylate + H+ => 2-Hydroxy-3-oxopropanoate + CO2  (cytosol)
   Rhea 10136, 10137; KEGG R00013; MetaNetX MNXR100303

2. Glycerate kinase, EC 2.7.1.31
   ATP + (R)-Glycerate => 3-Phospho-D-glycerate + ADP + H+  (cytosol)
   Genes: k141_125_72
   Rhea 23516, 23517; KEGG R01514; MetaNetX MNXR100328

3. Glycolate dehydrogenase (NAD), EC 1.1.1.26, 1.1.1.29, 1.1.1.79
   Glyoxylate + H+ + NADH => Glycolate + NAD+  (cytosol)
   Genes: k141_126_6
   Rhea 18229, 18230; KEGG R00717; MetaNetX MNXR100331

4. Glycolate dehydrogenase (NADP), EC 1.1.1.79
   Glyoxylate + H+ + NADPH => Glycolate + NADP+  (cytosol)
   Genes: k141_125_72
   Rhea 10992, 10993; KEGG R00465; MetaNetX MNXR100332

Subsystem: Glyoxylate Metabolism